Path2Models BMID000000142237: Lipoic acid metabolism
Organism: Tetrapisispora phaffii (strain ATCC 24235 / CBS 4417 / NBRC 1672 / NRRL Y-8282 / UCD 70-5)
6 reactions and 3 genes.
The model assigns no subsystems; reactions are grouped by the KEGG pathway of their KEGG reaction, so a group may be only a fragment of its pathway. Arrows are two-way because the pipeline did not curate directions.

1. R07771, EC 2.7.7.63
   AMP + a [lipoyl-carrier protein] N6-lipoyl-L-lysine <-> lipoyl-AMP(1-) + apoprotein  (intracellular)
   Genes: AIM22

2. ATP:lipoate adenylyltransferase, EC 2.7.7.63
   H(+) + lipoate + ATP <-> diphosphate(3-) + lipoyl-AMP(1-)  (intracellular)
   Genes: AIM22

3. lipoyl-[acp]:protein N6-lipoyltransferase, EC 2.3.1.181
   holo-[acyl-carrier protein] + a [lipoyl-carrier protein] N6-lipoyl-L-lysine <-> Lipoyl-[acp] + apoprotein  (intracellular)
   Genes: LIP2

4. octanoyl-[acp]:sulfur sulfurtransferase, EC 2.8.1.8
   2 5'-deoxyadenosine + 2 L-methionine zwitterion + Lipoyl-[acp] <-> 2 S-adenosyl-L-methionine + 2 a sulfur acceptor + octanoyl-[acyl-carrier protein]  (intracellular)
   Genes: LIP5

5. protein N6-(octanoyl)lysine:sulfur sulfurtransferase, EC 2.8.1.8
   2 5'-deoxyadenosine + 2 L-methionine zwitterion + a [lipoyl-carrier protein] N6-lipoyl-L-lysine <-> 2 S-adenosyl-L-methionine + Protein N6-(octanoyl)lysine + 2 a sulfur acceptor  (intracellular)
   Genes: LIP5

6. octanoyl-[acp]:protein N6-octanoyltransferase, EC 2.3.1.181
   apoprotein + octanoyl-[acyl-carrier protein] <-> Protein N6-(octanoyl)lysine + holo-[acyl-carrier protein]  (intracellular)
   Genes: LIP2